One subsystem of Nitrosococcus oceani ATCC 19707 SEED model (ModelSEED/ProjectNotebooks), a genome-scale metabolic model of Nitrosococcus oceani ATCC 19707: 11 reactions and 11 genes.

1. IMP 1,2-hydrolase (decyclizing), EC 3.5.4.10
   H2O + IMP <-> FAICAR  (cytosol)
   Genes: peg.232

2. 10-Formyltetrahydrofolate:5'-phosphoribosyl-5-amino-4-, EC 2.1.2.3
   10-Formyltetrahydrofolate + AICAR <-> Tetrahydrofolate + FAICAR  (cytosol)
   Genes: peg.232

3. 10-Formyltetrahydrofolate:5'-phosphoribosylglycinamide, EC 2.1.2.2
   10-Formyltetrahydrofolate + GAR <-> H+ + Tetrahydrofolate + N-Formyl-GAR  (cytosol)
   Genes: peg.498

4. 5'-Phosphoribosylformylglycinamide:L-glutamine amido-ligase, EC 6.3.5.3
   H2O + ATP + L-Glutamine + N-Formyl-GAR -> ADP + Phosphate + L-Glutamate + H+ + 5'-Phosphoribosylformylglycinamidine  (cytosol)
   Genes: peg.1763

5. 2-(Formamido)-N1-(5-phosphoribosyl)acetamidine cyclo-ligase, EC 6.3.3.1
   ATP + 5'-Phosphoribosylformylglycinamidine <-> ADP + Phosphate + H+ + AIR  (cytosol)
   Genes: peg.499

6. 1-(5-Phosphoribosyl)-5-amino-4-carboxyimidazole:L-aspartate ligase, EC 6.3.2.6
   ATP + L-Aspartate + 5'-Phosphoribosyl-4-carboxy-5-aminoimidazole -> ADP + Phosphate + 2 H+ + SAICAR  (cytosol)
   Genes: peg.2142

7. 1-(5'-Phosphoribosyl)-5-amino-4-(N-succinocarboxamide)-imidazole, EC 4.3.2.2
   SAICAR <-> Fumarate + AICAR  (cytosol)
   Genes: peg.2672

8. ATP:D-ribose-5-phosphate pyrophosphotransferase, EC 2.7.6.1
   ATP + ribose-5-phosphate <-> AMP + PRPP  (cytosol)
   Genes: peg.1221 or peg.470

9. 5-Phosphoribosylamine:pyrophosphate phosphoribosyltransferase, EC 2.4.2.14
   H2O + L-Glutamine + PRPP -> PPi + L-Glutamate + 5-Phosphoribosylamine  (cytosol)
   Genes: peg.2633

10. 5-Phospho-D-ribosylamine:glycine ligase (ADP-forming), EC 6.3.4.13
   ATP + Glycine + 5-Phosphoribosylamine -> ADP + Phosphate + H+ + GAR  (cytosol)
   Genes: peg.1337

11. 1-(5-Phospho-D-ribosyl)-5-amino-4-imidazolecarboxylate carboxy-lyase, EC 4.1.1.21
   H+ + 5'-Phosphoribosyl-4-carboxy-5-aminoimidazole -> CO2 + AIR  (cytosol)
   Genes: peg.1927

Genes: peg.1763, peg.498, peg.499, peg.232, peg.1337, peg.2633, peg.2672, peg.2142, peg.1221, peg.470, peg.1927

Subsystem: De Novo Purine Biosynthesis